halo_keggmodel_20 (Halo-GEM): Vitamin B6 metabolism
Organism: an organism that the file does not name
12 reactions and 13 genes.

1. Pyridoxamine-5'-phosphate:oxygen oxidoreductase (deaminating) (R00277), EC 1.4.3.5
   H2O + Oxygen + Pyridoxamine phosphate ⇌ Ammonia + Pyridoxal phosphate + Hydrogen peroxide  (system)
   Genes: g3844
   Note: Included by getKEGGModelFromOrganism (using HMMs)

2. Pyridoxine 5-phosphate:oxygen oxidoreductase (R00278), EC 1.4.3.5
   Oxygen + Pyridoxine phosphate ⇌ Pyridoxal phosphate + Hydrogen peroxide  (system)
   Genes: g3844
   Note: Included by getKEGGModelFromOrganism (using HMMs)

3. Pyridoxine:NADP+ 4-oxidoreductase (R01708), EC 1.1.1.65
   NADP+ + Pyridoxine ⇌ NADPH + H+ + Pyridoxal  (system)
   Genes: g2940 or g2328 or g3833 or g3432
   Note: Included by getKEGGModelFromOrganism (using HMMs)

4. Pyridoxamine:oxygen oxidoreductase (deaminating) (R01710), EC 1.4.3.5
   H2O + Oxygen + Pyridoxamine ⇌ Ammonia + Hydrogen peroxide + Pyridoxal  (system)
   Genes: g3844
   Note: Included by getKEGGModelFromOrganism (using HMMs)

5. pyridoxine:oxygen oxidoreductase (deaminating) (R01711), EC 1.1.3.12, 1.4.3.5
   Oxygen + Pyridoxine ⇌ Hydrogen peroxide + Pyridoxal  (system)
   Genes: g3844
   Note: Included by getKEGGModelFromOrganism (using HMMs)

6. D-erythrose 4-phosphate:NAD+ oxidoreductase (R01825), EC 1.2.1.72
   H2O + NAD+ + D-Erythrose 4-phosphate ⇌ NADH + H+ + 4-Phospho-D-erythronate  (system)
   Genes: g3401 or g3270 or g1979
   Note: Included by getKEGGModelFromOrganism (using HMMs)

7. 4-phospho-D-erythronate:NAD+ 2-oxidoreductase (R04210), EC 1.1.1.290
   NAD+ + 4-Phospho-D-erythronate ⇌ NADH + H+ + 2-Oxo-3-hydroxy-4-phosphobutanoate  (system)
   Genes: g3099
   Note: Included by getKEGGModelFromOrganism (using HMMs)

8. O-Phospho-4-hydroxy-L-threonine:2-oxoglutarate aminotransferase (R05085), EC 2.6.1.52
   2-Oxoglutarate + O-Phospho-4-hydroxy-L-threonine ⇌ L-Glutamate + 2-Oxo-3-hydroxy-4-phosphobutanoate  (system)
   Genes: g0040
   Note: Included by getKEGGModelFromOrganism (using HMMs)

9. O-Phospho-4-hydroxy-L-threonine phospho-lyase (adding water) (R05086), EC 4.2.3.1
   H2O + O-Phospho-4-hydroxy-L-threonine → Orthophosphate + 4-Hydroxy-L-threonine  (system)
   Genes: g2406
   Note: Included by getKEGGModelFromOrganism (using HMMs)

10. NAD-dependent threonine 4-phosphate dehydrogenase (R05681), EC 1.1.1.262
   NAD+ + O-Phospho-4-hydroxy-L-threonine ⇌ NADH + H+ + 2-Amino-3-oxo-4-phosphonooxybutyrate  (system)
   Genes: g0987
   Note: Included by getKEGGModelFromOrganism (using HMMs)

11. rxn05116 (R07406), EC 1.1.1.262
   2-Amino-3-oxo-4-phosphonooxybutyrate ⇌ CO2 + 3-Amino-2-oxopropyl phosphate  (system)
   Genes: g0987
   Note: Included by getKEGGModelFromOrganism (using HMMs). Spontaneous reaction

12. pyridoxine 5'-phosphate synthase (R05838), EC 2.6.99.2
   1-Deoxy-D-xylulose 5-phosphate + 3-Amino-2-oxopropyl phosphate ⇌ 2 H2O + Orthophosphate + Pyridoxine phosphate  (system)
   Genes: g0277
   Note: Included by getKEGGModelFromOrganism (using HMMs)

Genes: g3844, g2940, g2328, g3833, g3432, g3401, g3270, g1979, g3099, g0040, g2406, g0987, g0277